Metabolic pathways - Dryobates pubescens (Downy woodpecker) (part 7 of 12)
KEGG pathway dpub01100
Organism: Dryobates pubescens (Downy woodpecker) (Eukaryotes > Animals > Birds > other Telluraves)
Projected from a reference pathway through KEGG orthologs, so not all of it need apply to this organism.

Further reactions:
Malonyl-CoA <=> Very-long-chain 3-oxoacyl-CoA. Very-long-chain acyl-CoA + Malonyl-CoA <=> Very-long-chain 3-oxoacyl-CoA + CO2 + CoA (R10825, EC 2.3.1.199). Catalysed by elongation of very long chain fatty acids protein 6: ELOVL6; elongation of very long chain fatty acids protein 2: ELOVL2 (104302284); elongation of very long chain fatty acids protein 5: ELOVL5 (104303530); elongation of very long chain fatty acids protein 1: ELOVL1 (104301548); elongation of very long chain fatty acids protein 4: 104306296, ELOVL4 (104306462); elongation of very long chain fatty acids protein 7: ELOVL7 (104308840).
Acetoacetyl-CoA <=> Acetoacetate. Succinyl-CoA + Acetoacetate <=> Succinate + Acetoacetyl-CoA (R00410, EC 2.8.3.5). Catalysed by 3-oxoacid CoA-transferase: OXCT1 (104305645).
Acetoacetyl-CoA <=> Acetoacetate. ATP + Acetoacetate + CoA <=> AMP + Diphosphate + Acetoacetyl-CoA (R01357, EC 6.2.1.16). Catalysed by acetoacetyl-CoA synthetase: AACS (104308364).
Cholesterol <=> Cholesterol sulfate. Cholesterol + Sulfate <=> Cholesterol sulfate + H2O (R08941, EC 3.1.6.2). Catalysed by steryl-sulfatase: STS (104299247).
3alpha,7alpha-Dihydroxy-5beta-cholestane <=> 3alpha,7alpha,12alpha-Trihydroxy-5beta-cholestane. 3alpha,7alpha-Dihydroxy-5beta-cholestane + [Reduced NADPH---hemoprotein reductase] + Oxygen <=> 3alpha,7alpha,12alpha-Trihydroxy-5beta-cholestane + [Oxidized NADPH---hemoprotein reductase] + H2O (R07204, EC 1.14.14.139). Catalysed by sterol 12-alpha-hydroxylase: 104298110.
Episterol <=> 5,7,24(28)-Ergostatrienol. Episterol + 2 Ferrocytochrome b5 + Oxygen + 2 H+ <=> 5,7,24(28)-Ergostatrienol + 2 Ferricytochrome b5 + 2 H2O (R07505). Catalysed by Delta7-sterol 5-desaturase: SC5D.
24-Methylenecholesterol <=> 24-epi-Campesterol. 24-Methylenecholesterol + NADPH + H+ <=> 24-epi-Campesterol + NADP+ (R11096, EC 1.3.1.-). Catalysed by Delta24-sterol reductase: DHCR24.
Carnosine <=> beta-Alanyl-N(pi)-methyl-L-histidine. S-Adenosyl-L-methionine + Carnosine <=> S-Adenosyl-L-homocysteine + beta-Alanyl-N(pi)-methyl-L-histidine (R02144, EC 2.1.1.22). Catalysed by carnosine N-methyltransferase: CARNMT1 (104301496); carnosine N-methyltransferase: 104296929.
beta-Alanine <=> Carnosine. Carnosine + H2O <=> beta-Alanine + L-Histidine (R01166, EC 3.4.13.18, 3.4.13.20). Catalysed by beta-Ala-His dipeptidase: 104302225; cytosolic nonspecific dipeptidase: CNDP2 (104302219).
beta-Alanine + N(pi)-Methyl-L-histidine <=> beta-Alanyl-N(pi)-methyl-L-histidine. beta-Alanyl-N(pi)-methyl-L-histidine + H2O <=> beta-Alanine + N(pi)-Methyl-L-histidine (R03288, EC 3.4.13.20). Catalysed by beta-Ala-His dipeptidase: 104302225.
3-Oxopropanoate <=> beta-Alanine. beta-Alanine + 2-Oxoglutarate <=> 3-Oxopropanoate + L-Glutamate (R00908, EC 2.6.1.19). Catalysed by 4-aminobutyrate aminotransferase / (S)-3-amino-2-methylpropionate transaminase: ABAT.
Propanoyl-CoA <=> (S)-Methylmalonyl-CoA. (S)-Methylmalonyl-CoA <=> Propanoyl-CoA + CO2 (R00923, EC 4.1.1.-). Catalysed by ethylmalonyl-CoA/methylmalonyl-CoA decarboxylase: ECHDC1 (104308362).
Methylmalonate <=> (R)-Methylmalonyl-CoA. Methylmalonate + CoA + ATP <=> (R)-Methylmalonyl-CoA + AMP + Diphosphate (R03383, EC 6.2.1.-). Catalysed by malonyl-CoA/methylmalonyl-CoA synthetase: ACSF3 (104303774).
Propanoyl-CoA <=> 2-Methylacetoacetyl-CoA. Propanoyl-CoA + Acetyl-CoA <=> CoA + 2-Methylacetoacetyl-CoA (R00927, EC 2.3.1.16). Catalysed by acetyl-CoA acyltransferase: HADHB; acetyl-CoA acyltransferase 1: ACAA1.
Propanoyl-CoA <=> Enzyme N6-(S-propyldihydrolipoyl)lysine. Propanoyl-CoA + Enzyme N6-(dihydrolipoyl)lysine <=> CoA + Enzyme N6-(S-propyldihydrolipoyl)lysine (R10998, EC 2.3.1.168). Catalysed by 2-oxoisovalerate dehydrogenase E2 component (dihydrolipoyl transacylase): DBT.
2,5-Dichloro-4-oxohex-2-enedioate <=> 2,5-Dichloro-carboxymethylenebut-2-en-4-olide. 2,5-Dichloro-carboxymethylenebut-2-en-4-olide + H2O <=> 2,5-Dichloro-4-oxohex-2-enedioate (R06835, EC 3.1.1.45). Catalysed by carboxymethylenebutenolidase: 104299263, CMBL (104299264).
L-Glutamate <=> L-Glutamine. L-Glutamine + H2O <=> L-Glutamate + Ammonia (R00256, EC 3.5.1.2, 6.3.5.5). Catalysed by glutaminase: GLS (104309856); carbamoyl-phosphate synthase / aspartate carbamoyltransferase / dihydroorotase: CAD.
2-Oxoglutaramate <=> 2-Oxoglutarate. 2-Oxoglutaramate + H2O <=> 2-Oxoglutarate + Ammonia (R00269, EC 3.5.1.3). Catalysed by omega-amidase: NIT2 (104306816).
L-Glutamate <=> (S)-1-Pyrroline-5-carboxylate. (S)-1-Pyrroline-5-carboxylate + NAD+ + 2 H2O <=> L-Glutamate + NADH + H+ (R00707, EC 1.2.1.88). Catalysed by 1-pyrroline-5-carboxylate dehydrogenase: ALDH4A1.
2-Oxoglutarate <=> L-Glutamate. L-Glutamate + NAD+ + H2O <=> 2-Oxoglutarate + Ammonia + NADH + H+ (R00243, EC 1.4.1.3). Catalysed by glutamate dehydrogenase (NAD(P)+): GLUD1, 104303989.
Glycine + 2-Oxoglutarate <=> Glyoxylate + L-Glutamate. Glycine + H2O + Oxygen <=> Glyoxylate + Ammonia + Hydrogen peroxide (R00366, EC 1.4.3.3). Catalysed by D-amino-acid oxidase: DAO (104308498).
Glyoxylate <=> Glycolate. Glycolate + NADP+ <=> Glyoxylate + NADPH + H+ (R00465, EC 1.1.1.79). Catalysed by glyoxylate/hydroxypyruvate reductase: GRHPR.
Glyoxylate <=> (4R)-4-Hydroxy-2-oxoglutarate. (4R)-4-Hydroxy-2-oxoglutarate <=> Pyruvate + Glyoxylate (R00471, EC 4.1.3.16). Catalysed by 4-hydroxy-2-oxoglutarate aldolase: HOGA1 (104307074).
(4R)-4-Hydroxy-2-oxoglutarate <=> L-erythro-4-Hydroxyglutamate. L-erythro-4-Hydroxyglutamate + 2-Oxoglutarate <=> (4R)-4-Hydroxy-2-oxoglutarate + L-Glutamate (R05052, EC 2.6.1.1). Catalysed by aspartate aminotransferase, cytoplasmic: GOT1; aspartate aminotransferase, mitochondrial: GOT2.
L-erythro-4-Hydroxyglutamate <=> L-1-Pyrroline-3-hydroxy-5-carboxylate. L-1-Pyrroline-3-hydroxy-5-carboxylate + NAD+ + 2 H2O <=> L-erythro-4-Hydroxyglutamate + NADH + H+ (R04444, EC 1.2.1.88). Catalysed by 1-pyrroline-5-carboxylate dehydrogenase: ALDH4A1.
L-erythro-4-Hydroxyglutamate <=> L-1-Pyrroline-3-hydroxy-5-carboxylate. L-1-Pyrroline-3-hydroxy-5-carboxylate + NADP+ + 2 H2O <=> L-erythro-4-Hydroxyglutamate + NADPH + H+ (R04445, EC 1.2.1.88). Catalysed by 1-pyrroline-5-carboxylate dehydrogenase: ALDH4A1.
L-erythro-4-Hydroxyglutamate <=> L-4-Hydroxyglutamate semialdehyde. L-erythro-4-Hydroxyglutamate + NADH + H+ <=> L-4-Hydroxyglutamate semialdehyde + NAD+ + H2O (R05051, EC 1.2.1.88). Catalysed by 1-pyrroline-5-carboxylate dehydrogenase: ALDH4A1.
L-Serine + Glyoxylate <=> Glycine + Hydroxypyruvate. L-Serine + Pyruvate <=> Hydroxypyruvate + L-Alanine (R00585, EC 2.6.1.51). Catalysed by alanine-glyoxylate transaminase / serine-glyoxylate transaminase / serine-pyruvate transaminase: AGXT.
Pyridoxine <=> Pyridoxine phosphate. ATP + Pyridoxine <=> ADP + Pyridoxine phosphate (R01909, EC 2.7.1.35). Catalysed by pyridoxine kinase: PDXK (104305028).
Pyridoxine <=> Pyridoxine phosphate. Pyridoxine + Orthophosphate <=> Pyridoxine phosphate + H2O (R01911, EC 3.1.3.74). Catalysed by pyridoxal phosphate phosphatase PHOSPHO2: PHOSPHO2 (104304716).
Hydroxypyruvate <=> 2-Hydroxy-3-oxopropanoate (R01394, EC 5.3.1.22). Catalysed by hydroxypyruvate isomerase: HYI (104301615).
Glycine <=> L-2-Amino-3-oxobutanoic acid. Acetyl-CoA + Glycine <=> CoA + L-2-Amino-3-oxobutanoic acid (R00371, EC 2.3.1.29). Catalysed by glycine C-acetyltransferase: GCAT (104302104).
Glycine <=> L-Threonine. L-Threonine <=> Glycine + Acetaldehyde (R00751, EC 4.1.2.48). Catalysed by threonine aldolase: 104297973.
L-Threonine <=> L-2-Amino-3-oxobutanoic acid. L-Threonine + NAD+ <=> L-2-Amino-3-oxobutanoic acid + NADH + H+ (R01465, EC 1.1.1.103). Catalysed by threonine 3-dehydrogenase: 104306740.
L-Aspartate <=> N-Acetyl-L-aspartate. Acetyl-CoA + L-Aspartate <=> CoA + N-Acetyl-L-aspartate (R00487, EC 2.3.1.17). Catalysed by aspartate N-acetyltransferase: ASPNAT (104303579).
L-Aspartate <=> N-Acetyl-L-aspartate. N-Acetyl-L-aspartate + H2O <=> Acetate + L-Aspartate (R00488, EC 3.5.1.15). Catalysed by aspartoacylase: ASPA (104302726).
D-Aspartate <=> Oxaloacetate. D-Aspartate + H2O + Oxygen <=> Oxaloacetate + Ammonia + Hydrogen peroxide (R00359, EC 1.4.3.1). Catalysed by D-aspartate oxidase: DDO (104296610).
Acetate <=> Acetyl-CoA. Acetyl-CoA + H2O <=> CoA + Acetate (R00227, EC 3.1.2.1). Catalysed by acetyl-CoA hydrolase: ACOT12 (104309376).
Acetate <=> Acetyl adenylate. ATP + Acetate <=> Diphosphate + Acetyl adenylate (R00316, EC 6.2.1.1). Catalysed by acetyl-CoA synthetase: ACSS1, 104308242, ACSS2.
Acetyl adenylate <=> Acetyl-CoA. Acetyl adenylate + CoA <=> AMP + Acetyl-CoA (R00236, EC 6.2.1.1). Catalysed by acetyl-CoA synthetase: ACSS1, 104308242, ACSS2.
Acetaldehyde <=> Acetate. Acetaldehyde + NAD+ + H2O <=> Acetate + NADH + H+ (R00710, EC 1.2.1.3). Catalysed by aldehyde dehydrogenase (NAD+): 104302807, ALDH3A2, ALDH2; aldehyde dehydrogenase family 9 member A1: ALDH9A1; aldehyde dehydrogenase family 7 member A1: ALDH7A1.
Acetaldehyde <=> Acetate. Acetaldehyde + NADP+ + H2O <=> Acetate + NADPH + H+ (R00711, EC 1.2.1.5). Catalysed by aldehyde dehydrogenase (NAD(P)+): ALDH3B1, 104299808.
Acetyl phosphate <=> Acetate. Acetyl phosphate + H2O <=> Acetate + Orthophosphate (R00317, EC 3.6.1.7). Catalysed by acylphosphatase: ACYP2 (104301654).
Pyruvate <=> Acetyl-CoA. Pyruvate + CoA + NAD+ <=> Acetyl-CoA + CO2 + NADH + H+ (R00209, EC 1.2.1.104). Catalysed by pyruvate dehydrogenase E1 component subunit alpha: PDHA1 (104300478); pyruvate dehydrogenase E1 component subunit beta: PDHB (104305137); dihydrolipoyl dehydrogenase: DLD; pyruvate dehydrogenase E2 component (dihydrolipoyllysine-residue acetyltransferase): DLAT (104300093).
Pyruvate <=> (S)-Lactate. (S)-Lactate + NAD+ <=> Pyruvate + NADH + H+ (R00703, EC 1.1.1.27). Catalysed by L-lactate dehydrogenase: LDHB (104299431), 104299773.
Pyruvate <=> L-Cysteine. L-Cysteine + H2O <=> Hydrogen sulfide + Pyruvate + Ammonia (R00782, EC 4.4.1.1, 4.4.1.13). Catalysed by kynurenine---oxoglutarate transaminase / cysteine-S-conjugate beta-lyase / glutamine---phenylpyruvate transaminase: CCBL1, KYAT3; cystathionine gamma-lyase: CTH.
L-Cystine <=> Thiocysteine. L-Cystine + H2O <=> Pyruvate + Ammonia + Thiocysteine (R02408, EC 4.4.1.1, 4.4.1.13). Catalysed by kynurenine---oxoglutarate transaminase / cysteine-S-conjugate beta-lyase / glutamine---phenylpyruvate transaminase: CCBL1, KYAT3; cystathionine gamma-lyase: CTH.
L-Cysteate <=> 3-Sulfopyruvate. L-Cysteate + 2-Oxoglutarate <=> 3-Sulfopyruvate + L-Glutamate (R02433, EC 2.6.1.1). Catalysed by aspartate aminotransferase, cytoplasmic: GOT1; aspartate aminotransferase, mitochondrial: GOT2.
Pyruvate <=> Mercaptopyruvate. Mercaptopyruvate + Thioredoxin <=> Hydrogen sulfide + Pyruvate + Thioredoxin disulfide (R03105, EC 2.8.1.2). Catalysed by thiosulfate/3-mercaptopyruvate sulfurtransferase: MPST (104302047), TST (104302113).
Mercaptopyruvate <=> L-Cysteine. L-Cysteine + 2-Oxoglutarate <=> Mercaptopyruvate + L-Glutamate (R00895, EC 2.6.1.3). Catalysed by cysteine transaminase: CISD1 (104298579).
3-Sulfinylpyruvate <=> 3-Sulfino-L-alanine. 3-Sulfino-L-alanine + 2-Oxoglutarate <=> 3-Sulfinylpyruvate + L-Glutamate (R02619, EC 2.6.1.1). Catalysed by aspartate aminotransferase, cytoplasmic: GOT1; aspartate aminotransferase, mitochondrial: GOT2.
3-Sulfino-L-alanine <=> L-Cysteine. L-Cysteine + Oxygen <=> 3-Sulfino-L-alanine (R00893, EC 1.13.11.20). Catalysed by cysteine dioxygenase: CDO1 (104301717).
L-Cysteine + [Enzyme]-cysteine <=> [Enzyme]-S-sulfanylcysteine. [Enzyme]-cysteine + L-Cysteine <=> [Enzyme]-S-sulfanylcysteine + L-Alanine (R07460, EC 2.8.1.7). Catalysed by cysteine desulfurase: NFS1 (104301516).
3-Sulfino-L-alanine <=> Hypotaurine. 3-Sulfino-L-alanine <=> Hypotaurine + CO2 (R02466, EC 4.1.1.15, 4.1.1.29). Catalysed by glutamate decarboxylase: GAD2, GAD1; sulfinoalanine decarboxylase / aspartate 1-decarboxylase: GADL1.
Taurine <=> L-Cysteate. L-Cysteate <=> Taurine + CO2 (R01682, EC 4.1.1.15, 4.1.1.29). Catalysed by glutamate decarboxylase: GAD2, GAD1; sulfinoalanine decarboxylase / aspartate 1-decarboxylase: GADL1.
Hypotaurine <=> Taurine. Hypotaurine + NADPH + H+ + Oxygen <=> Taurine + NADP+ + H2O (R12959, EC 1.8.1.-). Catalysed by dimethylaniline monooxygenase (N-oxide forming) / hypotaurine monooxygenase: 104298199, 104298220, FMO4 (104298229), FMO1 (104298230), FMO3 (104298231).
Mercaptopyruvate <=> L-Cysteine. L-Cysteine + 2-Oxoglutarate <=> Mercaptopyruvate + Glutamate (R00896, EC 2.6.1.1). Catalysed by aspartate aminotransferase, cytoplasmic: GOT1; aspartate aminotransferase, mitochondrial: GOT2.
Phosphoenolpyruvate <=> Pyruvate. Nucleoside triphosphate + Pyruvate <=> NDP + Phosphoenolpyruvate (R02320, EC 2.7.1.40). Catalysed by pyruvate kinase: PKM.
Oxaloacetate <=> L-Aspartate. L-Aspartate + H2O + Oxygen <=> Oxaloacetate + Ammonia + Hydrogen peroxide (R00357, EC 1.4.3.2). Catalysed by L-amino-acid oxidase: IL4I1.
2-Oxoglutarate <=> Succinyl-CoA. 2-Oxoglutarate + CoA + NAD+ <=> Succinyl-CoA + CO2 + NADH + H+ (R08549, EC 1.2.1.105). Catalysed by 2-oxoglutarate dehydrogenase E1 component: OGDHL, OGDH; dihydrolipoyl dehydrogenase: DLD; 2-oxoglutarate dehydrogenase E2 component (dihydrolipoamide succinyltransferase): DLST.
D-Glutamate <=> D-Glutamine. D-Glutamine + H2O <=> D-Glutamate + Ammonia (R01579, EC 3.5.1.2). Catalysed by glutaminase: GLS.
D-Glutamate <=> 5-Oxo-D-proline. D-Glutamate <=> 5-Oxo-D-proline + H2O (R01583, EC 4.2.1.48). Catalysed by D-glutamate cyclase: DGLUCY (104304113).
trans,trans-Farnesyl diphosphate <=> Squalene. 2 trans,trans-Farnesyl diphosphate + NADPH + H+ <=> Squalene + 2 Diphosphate + NADP+ (R06223, EC 2.5.1.21). Catalysed by farnesyl-diphosphate farnesyltransferase: FDFT1.
Lanosterol <=> 4,4-Dimethyl-5alpha-cholesta-8,14,24-trien-3beta-ol. Lanosterol + 6 Reduced ferredoxin + 6 H+ + 3 Oxygen <=> 4,4-Dimethyl-5alpha-cholesta-8,14,24-trien-3beta-ol + Formate + 6 Oxidized ferredoxin + 4 H2O (R12323, EC 1.14.15.36). Catalysed by sterol 14alpha-demethylase: 104298279.
Desmosterol <=> Cholesterol. Cholesterol + NADP+ <=> Desmosterol + H+ + NADPH (R01457, EC 1.3.1.72). Catalysed by Delta24-sterol reductase: DHCR24.
7-Dehydrodesmosterol <=> 7-Dehydrocholesterol. 7-Dehydrodesmosterol + NADPH + H+ <=> 7-Dehydrocholesterol + NADP+ (R07507, EC 1.3.1.72). Catalysed by Delta24-sterol reductase: DHCR24.
Lathosterol <=> 5alpha-Cholesta-7,24-dien-3beta-ol. Lathosterol + NADP+ <=> 5alpha-Cholesta-7,24-dien-3beta-ol + NADPH + H+ (R05703, EC 1.3.1.72). Catalysed by Delta24-sterol reductase: DHCR24.
2-Methylpropanoyl-CoA <=> 2-Methylprop-2-enoyl-CoA. 2-Methylpropanoyl-CoA + Acceptor <=> 2-Methylprop-2-enoyl-CoA + Reduced acceptor (R02661, EC 1.3.8.1, 1.3.8.5, 1.3.8.7, 1.3.99.-). Catalysed by butyryl-CoA dehydrogenase: ACADS; acyl-CoA dehydrogenase: ACADM; short-chain 2-methylacyl-CoA dehydrogenase: ACADSB; isobutyryl-CoA dehydrogenase: ACAD8 (104304036).
2-Methylprop-2-enoyl-CoA <=> (S)-3-Hydroxyisobutyryl-CoA. 2-Methylprop-2-enoyl-CoA + H2O <=> (S)-3-Hydroxyisobutyryl-CoA (R04224, EC 4.2.1.17). Catalysed by enoyl-CoA hydratase / 3-hydroxyacyl-CoA dehydrogenase / 3,2-trans-enoyl-CoA isomerase: EHHADH; enoyl-CoA hydratase / long-chain 3-hydroxyacyl-CoA dehydrogenase: HADHA.
(S)-3-Hydroxyisobutyryl-CoA <=> (S)-3-Hydroxyisobutyrate. (S)-3-Hydroxyisobutyryl-CoA + H2O <=> CoA + (S)-3-Hydroxyisobutyrate (R05064, EC 3.1.2.4). Catalysed by 3-hydroxyisobutyryl-CoA hydrolase: HIBCH.
(S)-Methylmalonate semialdehyde <=> Propanoyl-CoA. (S)-Methylmalonate semialdehyde + CoA + NAD+ <=> Propanoyl-CoA + CO2 + NADH + H+ (R00935, EC 1.2.1.27). Catalysed by malonate-semialdehyde dehydrogenase (acetylating) / methylmalonate-semialdehyde dehydrogenase: ALDH6A1.
(S)-Methylmalonate semialdehyde <=> Methylmalonate. (S)-Methylmalonate semialdehyde + NAD+ + H2O <=> Methylmalonate + NADH + H+ (R03869, EC 1.2.1.3). Catalysed by aldehyde dehydrogenase (NAD+): 104302807, ALDH3A2, ALDH2; aldehyde dehydrogenase family 9 member A1: ALDH9A1; aldehyde dehydrogenase family 7 member A1: ALDH7A1.
(S)-Methylmalonate semialdehyde <=> Methylmalonate. Methylmalonate + Hydrogen peroxide <=> (S)-Methylmalonate semialdehyde + Oxygen + H2O (R03871, EC 1.2.3.1). Catalysed by aldehyde oxidase: AOX1.
(S)-Methylmalonate semialdehyde <=> L-3-Aminoisobutanoate. L-3-Aminoisobutanoate + 2-Oxoglutarate <=> (S)-Methylmalonate semialdehyde + L-Glutamate (R04188, EC 2.6.1.22). Catalysed by 4-aminobutyrate aminotransferase / (S)-3-amino-2-methylpropionate transaminase: ABAT.
2-Methylpropanoyl-CoA <=> [Dihydrolipoyllysine-residue (2-methylpropanoyl)transferase] S-(2-methylpropanoyl)dihydrolipoyllysine. 2-Methylpropanoyl-CoA + Enzyme N6-(dihydrolipoyl)lysine <=> CoA + [Dihydrolipoyllysine-residue (2-methylpropanoyl)transferase] S-(2-methylpropanoyl)dihydrolipoyllysine (R02662, EC 2.3.1.168). Catalysed by 2-oxoisovalerate dehydrogenase E2 component (dihydrolipoyl transacylase): DBT.
(9Z,12Z,15Z)-Octadecatrienoic acid <=> Phosphatidylcholine. Phosphatidylcholine + H2O <=> 1-Acyl-sn-glycero-3-phosphocholine + (9Z,12Z,15Z)-Octadecatrienoic acid (R07859, EC 3.1.1.4). Catalysed by secretory phospholipase A2: PLA2G12B (104298564), PLA2G10 (104298757), 104302522, 104302523, PLA2G12A (104304173), 104307039, PLA2G1B (104308439); cytosolic phospholipase A2: PLA2G4F (104298854), 104298855, 104298856, 104298867, 104298868, 104298869, 104298870, 104298871, PLA2G4B (104298874), PLA2G4A (104309400); calcium-independent phospholipase A2: PLA2G6 (104302027).
Phosphatidylcholine <=> Phosphatidate. Phosphatidylcholine + H2O <=> Phosphatidate + Choline (R01310, EC 3.1.4.4). Catalysed by phospholipase D1/2: PLD1 (104301908); phospholipase D3/4: PLD4 (104304005).
Phosphatidylcholine <=> Phosphatidylserine. Phosphatidylcholine + L-Serine <=> Phosphatidylserine + Choline (R07377). Catalysed by phosphatidylserine synthase 1: PTDSS1 (104302444).
Phenylpyruvate <=> 2-Hydroxyphenylacetate. Phenylpyruvate + Oxygen <=> 2-Hydroxyphenylacetate + CO2 (R01372, EC 1.13.11.27). Catalysed by 4-hydroxyphenylpyruvate dioxygenase: HPD.
Phenylpyruvate <=> 2-Hydroxy-3-phenylpropenoate (R01378, EC 5.3.2.1). Catalysed by phenylpyruvate tautomerase: MIF (104299704).
L-Phenylalanine <=> Phenylpyruvate. L-Phenylalanine + H2O + Oxygen <=> Phenylpyruvate + Ammonia + Hydrogen peroxide (R00689, EC 1.4.3.2). Catalysed by L-amino-acid oxidase: IL4I1.
Phenylacetic acid <=> Phenylacetaldehyde. Phenylacetaldehyde + NAD+ + H2O <=> Phenylacetic acid + NADH + H+ (R02536, EC 1.2.1.5). Catalysed by aldehyde dehydrogenase (NAD(P)+): ALDH3B1, 104299808.
Phenylacetic acid <=> Phenylacetaldehyde. Phenylacetaldehyde + NADP+ + H2O <=> Phenylacetic acid + NADPH + H+ (R02537, EC 1.2.1.5). Catalysed by aldehyde dehydrogenase (NAD(P)+): ALDH3B1, 104299808.
3-Fumarylpyruvate <=> Fumarate + Pyruvate. 3-Fumarylpyruvate + H2O <=> Fumarate + Pyruvate (R01085, EC 3.7.1.5). Catalysed by acylpyruvate hydrolase: FAHD1 (104296703).
Gentisate aldehyde <=> 2,5-Dihydroxybenzoate. 2,5-Dihydroxybenzoate + Hydrogen peroxide <=> Gentisate aldehyde + Oxygen + H2O (R02657, EC 1.2.3.1). Catalysed by aldehyde oxidase: AOX1.
L-Phenylalanine <=> Phenethylamine. L-Phenylalanine <=> Phenethylamine + CO2 (R00699, EC 4.1.1.28). Catalysed by aromatic-L-amino-acid/L-tryptophan decarboxylase: DDC.
L-Phenylalanine <=> L-Tyrosine. Tetrahydrobiopterin + L-Phenylalanine + Oxygen <=> Dihydrobiopterin + L-Tyrosine + H2O (R01795, EC 1.14.16.1). Catalysed by phenylalanine-4-hydroxylase: PAH (104307292).
L-Tyrosine + 3,4-Dihydroxy-L-phenylalanine <=> Dopaquinone. 3,4-Dihydroxy-L-phenylalanine + L-Tyrosine + Oxygen <=> Dopaquinone + 3,4-Dihydroxy-L-phenylalanine + H2O (R02078, EC 1.14.18.1). Catalysed by tyrosinase: TYR.
3-(4-Hydroxyphenyl)pyruvate <=> 2-Hydroxy-3-(4-hydroxyphenyl)propenoate (R03342, EC 5.3.2.1). Catalysed by phenylpyruvate tautomerase: MIF.
4-Hydroxyphenylacetaldehyde <=> 4-Hydroxyphenylacetate. 4-Hydroxyphenylacetaldehyde + NAD+ + H2O <=> 4-Hydroxyphenylacetate + NADH + H+ (R02695, EC 1.2.1.5). Catalysed by aldehyde dehydrogenase (NAD(P)+): ALDH3B1, 104299808.
4-Hydroxyphenylacetaldehyde <=> 4-Hydroxyphenylacetate. 4-Hydroxyphenylacetaldehyde + NADP+ + H2O <=> 4-Hydroxyphenylacetate + NADPH + H+ (R02697, EC 1.2.1.5). Catalysed by aldehyde dehydrogenase (NAD(P)+): ALDH3B1, 104299808.
Mandelonitrile <=> Prunasin. Prunasin + H2O <=> Mandelonitrile + D-Glucose (R02558, EC 3.2.1.21). Catalysed by beta-glucosidase: 104307421.
Prunasin <=> Amygdalin. Prunasin + D-Glucose <=> Amygdalin + H2O (R02985, EC 3.2.1.21). Catalysed by beta-glucosidase: 104307421.
Quercetin <=> Isoquercitrin. Isoquercitrin + H2O <=> Quercetin + beta-D-Glucose (R13065, EC 3.2.1.21). Catalysed by beta-glucosidase: 104307421.
4-Coumaryl alcohol <=> p-Hydroxyphenyl lignin (R04007, EC 1.11.1.7). Catalysed by peroxiredoxin 6: PRDX6 (104298223).
Coniferyl alcohol <=> Guaiacyl lignin (R02596, EC 1.11.1.7). Catalysed by peroxiredoxin 6: PRDX6.
Sinapyl alcohol <=> Syringyl lignin (R03919, EC 1.11.1.7). Catalysed by peroxiredoxin 6: PRDX6.
cis-Aconitate <=> Itaconate. cis-Aconitate <=> Itaconate + CO2 (R02243, EC 4.1.1.6). Catalysed by aconitate decarboxylase: 104297848, ACOD1 (104310316).
Citrate <=> beta-Citryl-L-glutamate. ATP + Citrate + L-Glutamate <=> ADP + Orthophosphate + beta-Citryl-L-glutamate (R10677, EC 6.3.1.17). Catalysed by beta-citrylglutamate/N-acetylaspartylglutamate synthase: RIMKLB (104306895).
3-Phospho-D-glyceroyl phosphate <=> 2,3-Bisphospho-D-glycerate (R01662, EC 5.4.2.4). Catalysed by bisphosphoglycerate/phosphoglycerate mutase: BPGM.
2,3-Bisphospho-D-glycerate <=> 3-Phospho-D-glycerate. 2,3-Bisphospho-D-glycerate + Protein histidine <=> 3-Phospho-D-glycerate + Protein N(tau)-phospho-L-histidine (R01516, EC 5.4.2.11). Catalysed by bisphosphoglycerate/phosphoglycerate mutase: BPGM.
2,3-Bisphospho-D-glycerate <=> 2-Phospho-D-glycerate. 2,3-Bisphospho-D-glycerate + H2O <=> 2-Phospho-D-glycerate + Orthophosphate (R09532, EC 3.1.3.80). Catalysed by multiple inositol-polyphosphate phosphatase / 2,3-bisphosphoglycerate 3-phosphatase: MINPP1 (104302462).
D-Ribulose 5-phosphate <=> D-Ribulose. ATP + D-Ribulose <=> ADP + D-Ribulose 5-phosphate (R01526, EC 2.7.1.47). Catalysed by D-ribulokinase: FGGY (104301751).
GTP <=> GMP. GTP + H2O <=> GMP + Diphosphate (R00426, EC 3.6.1.9). Catalysed by ectonucleotide pyrophosphatase/phosphodiesterase family member 1/3: 104300082, ENPP1, 104309614.
GMP <=> GDP. GDP + H2O <=> GMP + Orthophosphate (R00328, EC 3.6.1.5, 3.6.1.6). Catalysed by apyrase: 104299587, 104299588, 104299590, ENTPD1; ectonucleoside triphosphate diphosphohydrolase 5/6: ENTPD6 (104300902), ENTPD5 (104308201); soluble calcium-activated nucleotidase 1: CANT1 (104297876); ectonucleoside triphosphate diphosphohydrolase 4: ENTPD4 (104297802).
GDP <=> GTP. GTP + H2O <=> GDP + Orthophosphate (R00335, EC 3.6.1.5). Catalysed by apyrase: 104299587, 104299588, 104299590, ENTPD1.
Guanosine 3',5'-bis(diphosphate) <=> GDP. Guanosine 3',5'-bis(diphosphate) + H2O <=> GDP + Diphosphate (R00336, EC 3.1.7.2). Catalysed by guanosine-3',5'-bis(diphosphate) 3'-pyrophosphohydrolase: HDDC3 (104297415).
GDP <=> GTP. GTP + Pyruvate <=> GDP + Phosphoenolpyruvate (R00430, EC 2.7.1.40). Catalysed by pyruvate kinase: PKM.
GTP <=> 3',5'-Cyclic GMP. GTP <=> 3',5'-Cyclic GMP + Diphosphate (R00434, EC 4.6.1.1, 4.6.1.2). Catalysed by adenylate cyclase 1: ADCY1 (104298308); adenylate cyclase 2: ADCY2 (104299276); adenylate cyclase 3: ADCY3 (104306755); adenylate cyclase 5: ADCY5 (104309833); adenylate cyclase 7: ADCY7 (104303154); adenylate cyclase 8: ADCY8 (104302935); adenylate cyclase 9: ADCY9 (104300295); guanylate cyclase soluble subunit alpha: GUCY1A1 (104298410), GUCY1A2 (104306324); guanylate cyclase soluble subunit beta: 104297634, GUCY1B1 (104298427); heat-stable enterotoxin receptor: GUCY2C (104301975); guanylate cyclase 2D/E: 104299628; guanylate cyclase 2F: GUCY2F (104306019); atrial natriuretic peptide receptor 2: 104301730, NPR2 (104304840).
3',5'-Cyclic GMP <=> GMP. 3',5'-Cyclic GMP + H2O <=> GMP (R01234, EC 3.1.4.17, 3.1.4.35). Catalysed by cGMP-inhibited 3',5'-cyclic phosphodiesterase B: PDE3B (104304429); dual 3',5'-cyclic-AMP and -GMP phosphodiesterase 11: PDE11A (104305756); calcium/calmodulin-dependent 3',5'-cyclic nucleotide phosphodiesterase: PDE1A (104298936), PDE1C (104304057); rod cGMP-specific 3',5'-cyclic phosphodiesterase subunit beta: PDE6B (104307685); cone cGMP-specific 3',5'-cyclic phosphodiesterase subunit alpha': PDE6C (104297741); retinal rod rhodopsin-sensitive cGMP 3',5'-cyclic phosphodiesterase subunit delta: PDE6D (104302952); retinal rod rhodopsin-sensitive cGMP 3',5'-cyclic phosphodiesterase subunit gamma: PDE6G (104297865); retinal cone rhodopsin-sensitive cGMP 3',5'-cyclic phosphodiesterase subunit gamma: PDE6H (104298430); high affinity cGMP-specific 3',5'-cyclic phosphodiesterase 9: PDE9A (104305011); cGMP-specific 3',5'-cyclic phosphodiesterase: PDE5A (104310346); cAMP and cAMP-inhibited cGMP 3',5'-cyclic phosphodiesterase 10: PDE10A (104298826); cGMP-inhibited 3',5'-cyclic phosphodiesterase A: PDE3A (104302311).
Guanine <=> GMP. GMP + Diphosphate <=> Guanine + 5-Phospho-alpha-D-ribose 1-diphosphate (R01229, EC 2.4.2.8). Catalysed by hypoxanthine phosphoribosyltransferase: 104300816, HPRT1 (104303638).
Xanthine <=> Xanthosine 5'-phosphate. Xanthosine 5'-phosphate + Diphosphate <=> Xanthine + 5-Phospho-alpha-D-ribose 1-diphosphate (R02142, EC 2.4.2.8). Catalysed by hypoxanthine phosphoribosyltransferase: 104300816, HPRT1.
Xanthosine 5'-phosphate <=> Xanthosine. Xanthosine 5'-phosphate + H2O <=> Xanthosine + Orthophosphate (R02719, EC 3.1.3.5). Catalysed by 5'-nucleotidase: NT5M, NT5C, 104303184, 104305992, NT5C2, NT5C1A, NT5C1B; 5'-nucleotidase: NT5E.
Xanthosine <=> Xanthine. Xanthosine + Orthophosphate <=> Xanthine + alpha-D-Ribose 1-phosphate (R02297, EC 2.4.2.1). Catalysed by purine-nucleoside phosphorylase: PNP.
1,7-Dimethylxanthine <=> 5-Acetylamino-6-formylamino-3-methyluracil (R07940, EC 2.3.1.5). Catalysed by arylamine N-acetyltransferase: 104300826, 104300827, 104300853.
1,7-Dimethylxanthine <=> 1,7-Dimethyluric acid. 1,7-Dimethylxanthine + Oxygen + H2O <=> 1,7-Dimethyluric acid + Hydrogen peroxide (R07977, EC 1.17.3.2). Catalysed by xanthine dehydrogenase/oxidase: XDH.
dGTP <=> dGMP. dGTP + H2O <=> dGMP + Diphosphate (R01855, EC 3.6.1.-). Catalysed by XTP/dITP diphosphohydrolase: ITPA (104298204).
Deoxyguanosine <=> dGMP. ATP + Deoxyguanosine <=> ADP + dGMP (R01967, EC 2.7.1.113). Catalysed by deoxycitidine/deoxyadenosine/deoxyguanosine kinase: DCK (104296171), 104309902; deoxyguanosine kinase: DGUOK (104297827).
Deoxyguanosine <=> dGMP. dGMP + H2O <=> Deoxyguanosine + Orthophosphate (R01968, EC 3.1.3.5, 3.1.3.89). Catalysed by 5'-nucleotidase: NT5M, NT5C, 104303184, 104305992, NT5C2, NT5C1A, NT5C1B; 5'-deoxynucleotidase: HDDC2 (104308357); 5'-nucleotidase: NT5E.
Deoxyguanosine <=> Guanine. Deoxyguanosine + Orthophosphate <=> Guanine + 2-Deoxy-D-ribose 1-phosphate (R01969, EC 2.4.2.1). Catalysed by purine-nucleoside phosphorylase: PNP.
Dihydrofolate <=> Folate. Dihydrofolate + NAD+ <=> Folate + NADH + H+ (R02235, EC 1.5.1.3). Catalysed by dihydrofolate reductase: DHFR.
Folate <=> Tetrahydrofolate. Tetrahydrofolate + 2 NAD+ <=> Folate + 2 NADH + 2 H+ (R00937, EC 1.5.1.3). Catalysed by dihydrofolate reductase: DHFR.
Tetrahydrofolate <=> 10-Formyltetrahydrofolate. 10-Formyltetrahydrofolate + NADP+ + H2O <=> Tetrahydrofolate + CO2 + NADPH + H+ (R00941, EC 1.5.1.6). Catalysed by formyltetrahydrofolate dehydrogenase: ALDH1L2 (104307316).
5,10-Methylenetetrahydrofolate <=> 5-Methyltetrahydrofolate. 5-Methyltetrahydrofolate + NADP+ <=> 5,10-Methylenetetrahydrofolate + NADPH + H+ (R01224, EC 1.5.1.53). Catalysed by methylenetetrahydrofolate reductase (NADPH): MTHFR (104305839).
Tetrahydrofolate <=> Folinic acid. Folinic acid + L-Glutamate <=> Tetrahydrofolate + N-Formyl-L-glutamate (R03189, EC 2.1.2.5). Catalysed by glutamate formiminotransferase / formiminotetrahydrofolate cyclodeaminase: FTCD.
Folinic acid <=> 5,10-Methenyltetrahydrofolate. ATP + Folinic acid + H+ <=> ADP + Orthophosphate + 5,10-Methenyltetrahydrofolate (R02301, EC 6.3.3.2). Catalysed by 5-formyltetrahydrofolate cyclo-ligase: MTHFS (104303346).
5,10-Methenyltetrahydrofolate <=> 5-Formiminotetrahydrofolate. 5-Formiminotetrahydrofolate + H+ <=> 5,10-Methenyltetrahydrofolate + Ammonia (R02302, EC 4.3.1.4). Catalysed by glutamate formiminotransferase / formiminotetrahydrofolate cyclodeaminase: FTCD.
Tetrahydrofolate <=> 10-Formyltetrahydrofolate. L-Methionyl-tRNA + 10-Formyltetrahydrofolate <=> Tetrahydrofolate + N-Formylmethionyl-tRNA (R03940, EC 2.1.2.9). Catalysed by methionyl-tRNA formyltransferase: MTFMT (104303332).
Tetrahydrofolate <=> 5,10-Methenyltetrahydrofolate. 5'-Phosphoribosylglycinamide + 5,10-Methenyltetrahydrofolate + H2O <=> 5'-Phosphoribosyl-N-formylglycinamide + Tetrahydrofolate (R04326, EC 2.1.2.2). Catalysed by phosphoribosylamine--glycine ligase / phosphoribosylglycinamide formyltransferase / phosphoribosylformylglycinamidine cyclo-ligase: GART, 104306427.
Folate <=> Tetrahydrofolate. Tetrahydrofolate + 2 NADP+ <=> Folate + 2 NADPH + 2 H+ (R00940, EC 1.5.1.3). Catalysed by dihydrofolate reductase: DHFR.
Dihydrofolate <=> Folate. Dihydrofolate + NADP+ <=> Folate + NADPH + H+ (R02236, EC 1.5.1.3). Catalysed by dihydrofolate reductase: DHFR.
L-Methionine <=> 4-Methylthio-2-oxobutanoic acid. L-Methionine + H2O + Oxygen <=> 4-Methylthio-2-oxobutanoic acid + Ammonia + Hydrogen peroxide (R00648, EC 1.4.3.2). Catalysed by L-amino-acid oxidase: IL4I1.
Methanethiol <=> Hydrogen sulfide. Methanethiol + Oxygen + H2O <=> Hydrogen sulfide + Formaldehyde + Hydrogen peroxide (R01851, EC 1.8.3.4). Catalysed by methanethiol oxidase: 104301025, 104308073.
Thiosulfate <=> Sulfite. Thiosulfate + Cyanide ion <=> Sulfite + Thiocyanate (R01931, EC 2.8.1.1). Catalysed by thiosulfate/3-mercaptopyruvate sulfurtransferase: MPST, TST.
ADP <=> AMP. ADP + H2O <=> AMP + Orthophosphate (R00122, EC 3.6.1.5). Catalysed by apyrase: 104299587, 104299588, 104299590, ENTPD1.
